One subsystem of 1316414.3 (emmamglass/PATHGENN), a genome-scale metabolic model of Enterococcus sp. HSIEG1: 5 reactions and 9 genes.
The model file names no subsystems; reactions are grouped by the subsystem or pathway that their identifiers have in BiGG, VMH, KEGG or MetaCyc, so a group may be only a fragment of its pathway.
Identifiers like ecas:ECBG_02535 are KEGG genes, often of other species, which seem to stand in for this genome's matching genes.

1. scyllo-inositol:NADP+ oxidoreductase, EC 1.1.1.-, 1.1.1.371
   scyllo-Inositol + NADP ⇌ 2-Inosose + NADPH + H+  (cytosol)
   Genes: ecas:ECBG_02535 or tau:Tola_1316 or cba:CLB_1945 or chit:FW415_06790 or liv:LIV_1702

2. 2,4,6/3,5-Pentahydroxycyclohexanone hydro-lyase, EC 4.2.1.44
   2-Inosose → DKDI + H2O  (cytosol)
   Genes: mpri:MP3633_2450

3. 1D-myo-Inositol 1-phosphate phosphohydrolase, EC 3.1.3.25
   Inositol 1-phosphate + H2O → L-Inositol + Phosphate  (cytosol)
   Genes: eat:EAT1b_2794 or ecas:ECBG_02166

4. 1D-myo-Inositol 4-phosphate phosphohydrolase, EC 3.1.3.25
   Inositol 4-phosphate + H2O → Phosphate + L-Inositol  (cytosol)
   Genes: eat:EAT1b_2794 or ecas:ECBG_02166

5. D-Chiro-Inositol:Nad+ Oxidoreductase, EC 1.1.1.18, 1.1.1.369
   (+)-chiro-inositol + NAD ⇌ (2R,3R,4S,5S,6R)-2,3,4,5,6-pentahydroxycyclohexanone + NADH + H+  (cytosol)
   Genes: muh:HYN43_022425

Subsystem: Inositol phosphate metabolism